# Cardiolipin Biosynthesis CL(22:6(4Z,7Z,10Z,13Z,16Z,19Z)/18:0/18:0/14:0) (SMP0319627)

Organism: Mus musculus
Category: Metabolite Pathway / Metabolic

## Summary
Cardiolipin (CL) is an important component of the inner mitochondrial membrane where it constitutes about 20% of the total lipid composition. It is essential for the optimal function of numerous enzymes that are involved in mitochondrial energy metabolism (Wikipedia). Cardiolipin biosynthesis occurs mainly in the mitochondria, but there also exists an alternative synthesis route for CDP-diacylglycerol that takes place in the endoplasmic reticulum. This second route may supplement this pathway. All membrane-localized enzymes are coloured dark green in the image. First, dihydroxyacetone phosphate (or glycerone phosphate) from glycolysis is used by the cytosolic enzyme glycerol-3-phosphate dehydrogenase [NAD(+)] to synthesize sn-glycerol 3-phosphate. Second, the mitochondrial outer membrane enzyme glycerol-3-phosphate acyltransferase esterifies an acyl-group to the sn-1 position of sn-glycerol 3-phosphate to form 1-acyl-sn-glycerol 3-phosphate (lysophosphatidic acid or LPA). Third, the enzyme 1-acyl-sn-glycerol-3-phosphate acyltransferase converts LPA into phosphatidic acid (PA or 1,2-diacyl-sn-glycerol 3-phosphate) by esterifying an acyl-group to the sn-2 position of the glycerol backbone. PA is then transferred to the inner mitochondrial membrane to continue cardiolipin synthesis. Fourth, magnesium-dependent phosphatidate cytidylyltransferase catalyzes the conversion of PA into CDP-diacylglycerol. Fifth, CDP-diacylglycerol--glycerol-3-phosphate 3-phosphatidyltransferase synthesizes phosphatidylglycerophosphate (PGP). Sixth, phosphatidylglycerophosphatase and protein-tyrosine phosphatase dephosphorylates PGP to form phosphatidylglycerol (PG). Last, cardiolipin synthase catalyzes the synthesis of cardiolipin by transferring a phosphatidyl group from a second CDP-diacylglycerol to PG. It requires a divalent metal cation cofactor.

## References
PMID 3027100, PMID 3755721, PMID 3015943, PMID 1721057, PMID 16682971, PMID 16141072